blankName (saracardoso/Metabolic_Models): genome-scale metabolic model of Homo sapiens
File 35_scrEXT019_Memory CD8 Tcells.xml.gz in the GitHub repository saracardoso/Metabolic_Models.

The model has 11894 reactions, 7131 metabolites and 3052 genes. Metabolites by compartment: cytosol 2708, extracellular 1599, mitochondria 817, endoplasmic reticulum 783, peroxisome 422, lysosome 395, Golgi apparatus 286, nucleus 120, inner mitochondria 1.

Subsystems (reactions, genes):
- Transport reactions: 4034, 586
- Exchange/demand reactions: 1497, 0
- Drug metabolism: 572, 55
- Fatty acid oxidation: 455, 65
- Peptide metabolism: 242, 0
- Bile acid biosynthesis: 230, 97
- Formation and hydrolysis of cholesterol esters: 173, 4
- Leukotriene metabolism: 169, 205
- Carnitine shuttle (endoplasmic reticular): 131, 7
- Xenobiotics metabolism: 122, 98
- Sphingolipid metabolism: 120, 134
- Nucleotide metabolism: 118, 159
- Arachidonic acid metabolism: 118, 107
- Carnitine shuttle (mitochondrial): 112, 8
- Phenylalanine, tyrosine and tryptophan biosynthesis: 106, 109
- Purine metabolism: 104, 138
- Glycerophospholipid metabolism: 94, 109
- Inositol phosphate metabolism: 87, 108
- N-glycan metabolism: 84, 69
- Keratan sulfate degradation: 76, 13
- Omega-3 fatty acid metabolism: 75, 53
- Glycerolipid metabolism: 74, 66
- Pyrimidine metabolism: 73, 75
- Steroid metabolism: 73, 92
- Fatty acid activation (cytosolic): 67, 17
- Arginine and proline metabolism: 65, 53
- Glycine, serine and threonine metabolism: 63, 50
- Retinol metabolism: 63, 99
- Fatty acid biosynthesis: 62, 22
- Acyl-CoA hydrolysis: 62, 8
- Estrogen metabolism: 62, 71
- Folate metabolism: 62, 18
- Prostaglandin biosynthesis: 61, 39
- Beta oxidation of even-chain fatty acids (mitochondrial): 59, 13
- Keratan sulfate biosynthesis: 59, 22
- Cholesterol metabolism: 57, 31
- Carnitine shuttle (cytosolic): 56, 3
- Fatty acid activation (endoplasmic reticular): 55, 11
- Tyrosine metabolism: 53, 40
- Miscellaneous: 53, 68
- Valine, leucine, and isoleucine metabolism: 52, 48
- Beta oxidation of even-chain fatty acids (peroxisomal): 50, 9
- Blood group biosynthesis: 49, 16
- Tricarboxylic acid cycle and glyoxylate/dicarboxylate metabolism: 47, 53
- Chondroitin / heparan sulfate biosynthesis: 45, 44
- Vitamin E metabolism: 45, 55
- Chondroitin sulfate degradation: 44, 17
- Glycolysis / Gluconeogenesis: 40, 81
- Cysteine and methionine metabolism: 40, 39
- Glycosphingolipid biosynthesis-lacto and neolacto series: 40, 25
- Omega-6 fatty acid metabolism: 39, 38
- Starch and sucrose metabolism: 38, 31
- Beta oxidation of unsaturated fatty acids (n-9) (peroxisomal): 38, 9
- Beta oxidation of odd-chain fatty acids (mitochondrial): 38, 12
- Alanine, aspartate and glutamate metabolism: 37, 37
- Lysine metabolism: 37, 46
- Protein degradation: 35, 21
- Pyruvate metabolism: 33, 47
- Bile acid recycling: 33, 16
- Amino sugar and nucleotide sugar metabolism: 32, 31
- Fatty acid biosynthesis (unsaturated): 32, 15
- Glycosphingolipid biosynthesis-ganglio series: 32, 24
- Nicotinate and nicotinamide metabolism: 32, 48
- Fatty acid biosynthesis (even-chain): 30, 6
- Eicosanoid metabolism: 30, 32
- Heparan sulfate degradation: 30, 13
- Pentose phosphate pathway: 29, 29
- Fatty acid biosynthesis (odd-chain): 29, 1
- Linoleate metabolism: 29, 61
- Androgen metabolism: 29, 23
- Glycosylphosphatidylinositol (GPI)-anchor biosynthesis: 29, 25
- Vitamin D metabolism: 28, 10
- Cholesterol biosynthesis 1 (Bloch pathway): 27, 21
- Biopterin metabolism: 27, 12
- Pool reactions: 25, 19
- Protein assembly: 24, 13
- Beta oxidation of poly-unsaturated fatty acids (mitochondrial): 22, 11
- Galactose metabolism: 21, 29
- Propanoate metabolism: 21, 45
- Acylglycerides metabolism: 21, 39
- Beta oxidation of phytanic acid (peroxisomal): 21, 24
- Beta oxidation of unsaturated fatty acids (n-9) (mitochondrial): 21, 14
- Glycosphingolipid metabolism: 21, 78
- Isolated: 21, 474
- Aminoacyl-tRNA biosynthesis: 20, 20
- Fatty acid elongation (even-chain): 20, 15
- O-glycan metabolism: 19, 33
- Beta oxidation of di-unsaturated fatty acids (n-6) (peroxisomal): 19, 11
- Beta oxidation of di-unsaturated fatty acids (n-6) (mitochondrial): 19, 16
- Pantothenate and CoA biosynthesis: 19, 15
- Porphyrin metabolism: 18, 18
- Fructose and mannose metabolism: 17, 27
- Glutathione metabolism: 17, 33
- Beta oxidation of unsaturated fatty acids (n-7) (mitochondrial): 17, 14
- Cholesterol biosynthesis 3 (Kandustch-Russell pathway): 16, 9
- Pentose and glucuronate interconversions: 15, 13
- Histidine metabolism: 15, 45
- Tryptophan metabolism: 14, 19
- Biotin metabolism: 14, 4
- Beta-alanine metabolism: 13, 19
- Beta oxidation of branched-chain fatty acids (mitochondrial): 13, 10
- Serotonin and melatonin biosynthesis: 13, 29
- Metabolism of other amino acids: 12, 9
- Fatty acid elongation (odd-chain): 12, 15
- Fatty acid desaturation (even-chain): 12, 6
- Dietary fiber binding: 12, 0
- Glucocorticoid biosynthesis: 11, 8
- Ascorbate and aldarate metabolism: 11, 8
- Vitamin B6 metabolism: 11, 8
- Oxidative phosphorylation: 10, 100
- ROS detoxification: 10, 4
- Terpenoid backbone biosynthesis: 10, 8
- Glycosphingolipid biosynthesis-globo series: 10, 13
- Ubiquinone synthesis: 10, 3
- Artificial reactions: 9, 0
- Protein modification: 8, 205
- Sulfur metabolism: 8, 7
- C5-branched dibasic acid metabolism: 8, 3
- Carnitine shuttle (peroxisomal): 8, 7
- Beta oxidation of unsaturated fatty acids (n-7) (peroxisomal): 8, 9
- Ether lipid metabolism: 8, 40
- Phosphatidylinositol phosphate metabolism: 8, 9
- Butanoate metabolism: 7, 18
- Riboflavin metabolism: 6, 13
- Thiamine metabolism: 6, 3
- Vitamin A metabolism: 6, 7
- Phenylalanine metabolism: 6, 3
- Cholesterol biosynthesis 2: 4, 3
- Heme synthesis: 4, 2
- Vitamin B12 metabolism: 3, 2
- Heme degradation: 3, 3
- CoA synthesis: 3, 1
- Fatty acid desaturation (odd-chain): 2, 2
- Urea cycle: 2, 1
- Hippurate metabolism: 2, 0
- Lipoic acid metabolism: 1, 1
- Beta oxidation of odd-chain fatty acids (peroxisomal): 1, 0
- Vitamin C metabolism: 1, 0
- Vitamin B2 metabolism: 1, 1
- CoA catabolism: 1, 0

Biomass reaction Protein pool for biomass reaction: 0.0721 glycyl-tRNA(gly) + 0.0801 L-alanyl-tRNA(ala) + 0.0512 L-arginyl-tRNA(arg) + 0.0375 L-asparaginyl-tRNA(asn) + 0.0556 L-aspartyl-tRNA(asp) + 0.0183 L-cysteinyl-tRNA(cys) + 0.0428 L-glutaminyl-tRNA(gln) + 0.0783 L-glutamyl-tRNA(glu) + 0.0228 L-histidyl-tRNA(his) + 0.0442 L-isoleucyl-tRNA(ile) + 0.0911 L-leucyl-tRNA(leu) + 0.0719 L-lysyl-tRNA(lys) + 0.0222 L-methionyl-tRNA(met) + 0.0368 L-phenylalanyl-tRNA(phe) + 0.051 L-prolyl-tRNA(pro) + 0.0661 L-seryl-tRNA(ser) + 0.0535 L-threonyl-tRNA(thr) + 0.0098 L-tryptophanyl-tRNA(trp) + 0.0281 L-tyrosyl-tRNA(tyr) + 0.0667 L-valyl-tRNA(val) => 0.0801 tRNA(ala) + 0.0512 tRNA(arg) + 0.0375 tRNA(asn) + 0.0556 tRNA(asp) + 0.0183 tRNA(cys) + 0.0428 tRNA(gln) + 0.0783 tRNA(glu) + 0.0721 tRNA(gly) + 0.0228 tRNA(his) + 0.0442 tRNA(ile) + 0.0911 tRNA(leu) + 0.0719 tRNA(lys) + 0.0222 tRNA(met) + 0.0368 tRNA(phe) + 0.051 tRNA(pro) + 0.0661 tRNA(ser) + 0.0535 tRNA(thr) + 0.0098 tRNA(trp) + 0.0281 tRNA(tyr) + 0.0667 tRNA(val) + protein pool biomass

Biomass reaction Lipid pool for biomass reaction: 0.1155 cholesterol + 0.0115 cholesterol-ester pool + 0.0205 CL pool + 0.5029 PC-LD pool + 0.1905 PE-LD pool + 0.0692 PI pool + 0.019 PS-LD pool + 0.0613 SM pool + 0.0096 PG-CL pool => lipid pool biomass